One subsystem of ecModel (SysBioChalmers/EnzymeConstrained_humanModels), a genome-scale metabolic model of Homo sapiens: 3437 reactions and 344 genes (part 4 of 15).

619. HMR_5499
   glutamine [cytosol] + isoleucine [extracellular] => glutamine [extracellular] + isoleucine [cytosol]
   Genes: SLC7A5

620. HMR_5630
   glutamine [extracellular] + homoserine [cytosol] + Na+ [extracellular] => glutamine [cytosol] + homoserine [extracellular] + Na+ [cytosol]
   Genes: SLC7A6 or SLC7A5

621. HMR_5634
   glutamine [cytosol] + Na+ [extracellular] + serine [extracellular] => glutamine [extracellular] + Na+ [cytosol] + serine [cytosol]
   Genes: SLC7A6 or SLC1A5

622. HMR_5631
   glutamine [extracellular] + isoleucine [cytosol] + Na+ [extracellular] => glutamine [cytosol] + isoleucine [extracellular] + Na+ [cytosol]
   Genes: SLC7A6 or SLC7A5

623. HMR_5649
   glutamine [cytosol] + methionine [extracellular] + Na+ [extracellular] => glutamine [extracellular] + methionine [cytosol] + Na+ [cytosol]
   Genes: SLC7A6 or SLC7A5

624. HMR_5837
   glutamine [extracellular] + lysine [cytosol] + Na+ [extracellular] => glutamine [cytosol] + lysine [extracellular] + Na+ [cytosol]
   Genes: SLC7A6

625. HMR_5664
   glutamine [cytosol] + Na+ [extracellular] + tryptophan [extracellular] => glutamine [extracellular] + Na+ [cytosol] + tryptophan [cytosol]
   Genes: SLC7A6 or SLC7A5

626. HMR_5839
   glutamine [extracellular] + Na+ [extracellular] + ornithine [cytosol] => glutamine [cytosol] + Na+ [cytosol] + ornithine [extracellular]
   Genes: SLC7A6

627. HMR_5679
   glutamine [cytosol] + Na+ [extracellular] + phenylalanine [extracellular] => glutamine [extracellular] + Na+ [cytosol] + phenylalanine [cytosol]
   Genes: SLC7A6

628. HMR_5840
   glutamine [extracellular] + histidine [cytosol] + Na+ [extracellular] => glutamine [cytosol] + histidine [extracellular] + Na+ [cytosol]
   Genes: SLC7A6

629. HMR_5694
   glutamine [cytosol] + Na+ [extracellular] + tyrosine [extracellular] => glutamine [extracellular] + Na+ [cytosol] + tyrosine [cytosol]
   Genes: SLC7A6

630. HMR_5841
   citrulline [cytosol] + glutamine [extracellular] + Na+ [extracellular] => citrulline [extracellular] + glutamine [cytosol] + Na+ [cytosol]
   Genes: SLC7A6

631. (reversible)
   citrulline [extracellular] => citrulline [cytosol]
   Genes: SLC7A2

632. HMR_4849
   citrulline [cytosol] => citrulline [extracellular]
   Genes: SLC7A2

633. (reversible)
   citrulline [extracellular] + lysine [cytosol] => citrulline [cytosol] + lysine [extracellular]
   Genes: SLC7A6 or SLC7A5

634. HMR_5581
   citrulline [cytosol] + lysine [extracellular] => citrulline [extracellular] + lysine [cytosol]
   Genes: SLC7A6 or SLC7A5

635. (reversible)
   citrulline [extracellular] + histidine [cytosol] => citrulline [cytosol] + histidine [extracellular]
   Genes: SLC7A6 or SLC7A5

636. HMR_5586
   citrulline [cytosol] + histidine [extracellular] => citrulline [extracellular] + histidine [cytosol]
   Genes: SLC7A6 or SLC7A5

637. HMR_5070
   histidine [cytosol] => histidine [extracellular]
   Genes: SLC7A2 or SLC7A5 or SLC36A1 or SLC7A1 or SLC43A1 or SLC7A7 or SLC43A2

638. HMR_5333
   histidine [extracellular] + Na+ [extracellular] => histidine [cytosol] + Na+ [cytosol]
   Genes: SLC38A2 or SLC38A4 or SLC6A14

639. HMR_5580
   histidine [cytosol] + lysine [extracellular] => histidine [extracellular] + lysine [cytosol]
   Genes: SLC7A6 or SLC7A5

640. HMR_6384
   H+ [cytosol] + histidine [extracellular] + Na+ [extracellular] => H+ [extracellular] + histidine [cytosol] + Na+ [cytosol]
   Genes: SLC38A5 or SLC38A2 or SLC6A14

641. HMR_5585
   histidine [cytosol] + ornithine [extracellular] => histidine [extracellular] + ornithine [cytosol]
   Genes: SLC7A6 or SLC7A5

642. HMR 9593
   chloride [extracellular] + histidine [extracellular] + 2 Na+ [extracellular] => chloride [cytosol] + histidine [cytosol] + 2 Na+ [cytosol]
   Genes: SLC6A9 or SLC6A14

643. HMR_5830
   glycine [extracellular] + histidine [cytosol] + Na+ [extracellular] => glycine [cytosol] + histidine [extracellular] + Na+ [cytosol]
   Genes: SLC7A6

644. HMR_5464
   glycine [cytosol] + tyrosine [extracellular] => glycine [extracellular] + tyrosine [cytosol]
   Genes: SLC7A5

645. HMR_5589
   glycine [extracellular] + Na+ [extracellular] + serine [cytosol] => glycine [cytosol] + Na+ [cytosol] + serine [extracellular]
   Genes: SLC7A6 or SLC7A5

646. HMR_5466
   glycine [cytosol] + leucine [extracellular] => glycine [extracellular] + leucine [cytosol]
   Genes: SLC7A5

647. HMR_5590
   glycine [extracellular] + methionine [cytosol] + Na+ [extracellular] => glycine [cytosol] + methionine [extracellular] + Na+ [cytosol]
   Genes: SLC7A6 or SLC7A5

648. HMR_5467
   glycine [cytosol] + proline [extracellular] => glycine [extracellular] + proline [cytosol]
   Genes: SLC7A5

649. HMR_5591
   glycine [extracellular] + Na+ [extracellular] + tryptophan [cytosol] => glycine [cytosol] + Na+ [cytosol] + tryptophan [extracellular]
   Genes: SLC7A6 or SLC7A5

650. HMR_5469
   glycine [cytosol] + valine [extracellular] => glycine [extracellular] + valine [cytosol]
   Genes: SLC7A5

651. HMR_5592
   glycine [extracellular] + Na+ [extracellular] + phenylalanine [cytosol] => glycine [cytosol] + Na+ [cytosol] + phenylalanine [extracellular]
   Genes: SLC7A6 or SLC7A5

652. HMR_5470
   glycine [cytosol] + threonine [extracellular] => glycine [extracellular] + threonine [cytosol]
   Genes: SLC7A5 or SLC3A2

653. HMR_5593
   glycine [extracellular] + Na+ [extracellular] + tyrosine [cytosol] => glycine [cytosol] + Na+ [cytosol] + tyrosine [extracellular]
   Genes: SLC7A6 or SLC7A5

654. HMR_5471
   glycine [cytosol] + homoserine [extracellular] => glycine [extracellular] + homoserine [cytosol]
   Genes: SLC7A5

655. HMR_5594
   cysteine [cytosol] + glycine [extracellular] + Na+ [extracellular] => cysteine [extracellular] + glycine [cytosol] + Na+ [cytosol]
   Genes: SLC7A6 or SLC7A5

656. HMR_5718
   cysteine [extracellular] + Na+ [extracellular] + valine [cytosol] => cysteine [cytosol] + Na+ [cytosol] + valine [extracellular]
   Genes: SLC7A6

657. HMR_5556
   cysteine [cytosol] + isoleucine [extracellular] => cysteine [extracellular] + isoleucine [cytosol]
   Genes: SLC7A5

658. HMR_5719
   cysteine [extracellular] + Na+ [extracellular] + threonine [cytosol] => cysteine [cytosol] + Na+ [cytosol] + threonine [extracellular]
   Genes: SLC7A6 or SLC1A5 or SLC1A4 or SLC7A11

659. HMR_5639
   cysteine [cytosol] + Na+ [extracellular] + serine [extracellular] => cysteine [extracellular] + Na+ [cytosol] + serine [cytosol]
   Genes: SLC7A6 or SLC1A5 or SLC1A4

660. HMR_5720
   cysteine [extracellular] + homoserine [cytosol] + Na+ [extracellular] => cysteine [cytosol] + homoserine [extracellular] + Na+ [cytosol]
   Genes: SLC7A6

661. HMR_5654
   cysteine [cytosol] + methionine [extracellular] + Na+ [extracellular] => cysteine [extracellular] + methionine [cytosol] + Na+ [cytosol]
   Genes: SLC7A6 or SLC7A5

662. HMR_5721
   cysteine [extracellular] + isoleucine [cytosol] + Na+ [extracellular] => cysteine [cytosol] + isoleucine [extracellular] + Na+ [cytosol]
   Genes: SLC7A6

663. HMR_5669
   cysteine [cytosol] + Na+ [extracellular] + tryptophan [extracellular] => cysteine [extracellular] + Na+ [cytosol] + tryptophan [cytosol]
   Genes: SLC7A6 or SLC7A5

664. HMR_5867
   cysteine [extracellular] + lysine [cytosol] + Na+ [extracellular] => cysteine [cytosol] + lysine [extracellular] + Na+ [cytosol]
   Genes: SLC7A6

665. HMR_5684
   cysteine [cytosol] + Na+ [extracellular] + phenylalanine [extracellular] => cysteine [extracellular] + Na+ [cytosol] + phenylalanine [cytosol]
   Genes: SLC7A6

666. HMR_5868
   arginine [cytosol] + cysteine [extracellular] + Na+ [extracellular] => arginine [extracellular] + cysteine [cytosol] + Na+ [cytosol]
   Genes: SLC7A6

667. HMR_5699
   cysteine [cytosol] + Na+ [extracellular] + tyrosine [extracellular] => cysteine [extracellular] + Na+ [cytosol] + tyrosine [cytosol]
   Genes: SLC7A6

668. HMR_5869
   cysteine [extracellular] + Na+ [extracellular] + ornithine [cytosol] => cysteine [cytosol] + Na+ [cytosol] + ornithine [extracellular]
   Genes: SLC7A6

669. HMR_5730
   cysteine [cytosol] + leucine [extracellular] + Na+ [extracellular] => cysteine [extracellular] + leucine [cytosol] + Na+ [cytosol]
   Genes: SLC7A6

670. HMR_5870
   cysteine [extracellular] + histidine [cytosol] + Na+ [extracellular] => cysteine [cytosol] + histidine [extracellular] + Na+ [cytosol]
   Genes: SLC7A6

671. HMR_5745
   cysteine [cytosol] + Na+ [extracellular] + proline [extracellular] => cysteine [extracellular] + Na+ [cytosol] + proline [cytosol]
   Genes: SLC7A6

672. HMR_5871
   citrulline [cytosol] + cysteine [extracellular] + Na+ [extracellular] => citrulline [extracellular] + cysteine [cytosol] + Na+ [cytosol]
   Genes: SLC7A6

673. HMR_5775
   cysteine [cytosol] + Na+ [extracellular] + valine [extracellular] => cysteine [extracellular] + Na+ [cytosol] + valine [cytosol]
   Genes: SLC7A6

674. HMR_6377
   cysteine [extracellular] + Na+ [extracellular] => cysteine [cytosol] + Na+ [cytosol]
   Genes: SLC1A5 or SLC1A4 or SLC38A4 or SLC6A14

675. HMR_5790
   cysteine [cytosol] + Na+ [extracellular] + threonine [extracellular] => cysteine [extracellular] + Na+ [cytosol] + threonine [cytosol]
   Genes: SLC7A6 or SLC1A5 or SLC1A4

676. HMR_9599
   chloride [extracellular] + cysteine [extracellular] + 2 Na+ [extracellular] => chloride [cytosol] + cysteine [cytosol] + 2 Na+ [cytosol]
   Genes: SLC6A9 or SLC6A14

677. HMR_5805
   cysteine [cytosol] + homoserine [extracellular] + Na+ [extracellular] => cysteine [extracellular] + homoserine [cytosol] + Na+ [cytosol]
   Genes: SLC7A6

678. Transport of L-Cysteine with Symport of Sodium And Antiport of Proton by Snat5 Transporter
   cysteine [extracellular] + H+ [cytosol] + Na+ [extracellular] => cysteine [cytosol] + H+ [extracellular] + Na+ [cytosol]
   Genes: SLC38A5

679. HMR_5820
   cysteine [cytosol] + isoleucine [extracellular] + Na+ [extracellular] => cysteine [extracellular] + isoleucine [cytosol] + Na+ [cytosol]
   Genes: SLC7A6

680. (reversible)
   cysteine [extracellular] + glycine [cytosol] => cysteine [cytosol] + glycine [extracellular]
   Genes: SLC7A5

681. (reversible)
   alanine [extracellular] + cysteine [cytosol] => alanine [cytosol] + cysteine [extracellular]
   Genes: SLC7A5

682. (reversible)
   cysteine [extracellular] + glutamine [cytosol] => cysteine [cytosol] + glutamine [extracellular]
   Genes: SLC7A5 and SLC3A2

683. (reversible)
   asparagine [extracellular] + cysteine [cytosol] => asparagine [cytosol] + cysteine [extracellular]
   Genes: SLC7A5

684. (reversible)
   cysteine [extracellular] + serine [cytosol] => cysteine [cytosol] + serine [extracellular]
   Genes: SLC7A5

685. Transport of L-Cysteine with Symport of Sodium And Antiport of Proton by Snat5 Transporter (reversible)
   cysteine [cytosol] + H+ [extracellular] + Na+ [cytosol] => cysteine [extracellular] + H+ [cytosol] + Na+ [extracellular]
   Genes: SLC38A5

686. (reversible)
   cysteine [extracellular] + methionine [cytosol] => cysteine [cytosol] + methionine [extracellular]
   Genes: SLC7A5

687. HMR_5516
   leucine [cytosol] + methionine [extracellular] => leucine [extracellular] + methionine [cytosol]
   Genes: SLC7A5 and SLC3A2

688. HMR_5315
   leucine [extracellular] + Na+ [extracellular] => leucine [cytosol] + Na+ [cytosol]
   Genes: SLC7A2 or SLC38A1 or SLC38A2 or SLC38A4 or SLC7A1 or SLC3A2 or SLC6A14

689. HMR_5085
   leucine [cytosol] => leucine [extracellular]
   Genes: SLC7A2 or SLC7A5 or SLC36A1 or SLC7A1 or SLC43A1 or SLC7A7 or SLC43A2

690. HMR_5561
   homoserine [cytosol] + leucine [extracellular] => homoserine [extracellular] + leucine [cytosol]
   Genes: SLC7A5

691. HMR_5797
   glycine [cytosol] + homoserine [extracellular] + Na+ [extracellular] => glycine [extracellular] + homoserine [cytosol] + Na+ [cytosol]
   Genes: SLC7A6

692. HMR_5595
   glycine [extracellular] + leucine [cytosol] + Na+ [extracellular] => glycine [cytosol] + leucine [extracellular] + Na+ [cytosol]
   Genes: SLC7A6 or SLC7A5

693. HMR_5472
   glycine [cytosol] + isoleucine [extracellular] => glycine [extracellular] + isoleucine [cytosol]
   Genes: SLC7A5

694. HMR_5596
   glycine [extracellular] + Na+ [extracellular] + proline [cytosol] => glycine [cytosol] + Na+ [cytosol] + proline [extracellular]
   Genes: SLC7A6 or SLC7A5

695. HMR_5632
   glycine [cytosol] + Na+ [extracellular] + serine [extracellular] => glycine [extracellular] + Na+ [cytosol] + serine [cytosol]
   Genes: SLC7A6 or SLC7A5

696. HMR_5598
   glycine [extracellular] + Na+ [extracellular] + valine [cytosol] => glycine [cytosol] + Na+ [cytosol] + valine [extracellular]
   Genes: SLC7A6 or SLC7A5

697. HMR_5647
   glycine [cytosol] + methionine [extracellular] + Na+ [extracellular] => glycine [extracellular] + methionine [cytosol] + Na+ [cytosol]
   Genes: SLC7A6 or SLC7A5

698. HMR_5599
   glycine [extracellular] + Na+ [extracellular] + threonine [cytosol] => glycine [cytosol] + Na+ [cytosol] + threonine [extracellular]
   Genes: SLC7A6 or SLC7A5

699. HMR_5662
   glycine [cytosol] + Na+ [extracellular] + tryptophan [extracellular] => glycine [extracellular] + Na+ [cytosol] + tryptophan [cytosol]
   Genes: SLC7A6 or SLC7A5

700. HMR_5600
   glycine [extracellular] + homoserine [cytosol] + Na+ [extracellular] => glycine [cytosol] + homoserine [extracellular] + Na+ [cytosol]
   Genes: SLC7A6 or SLC7A5

701. HMR_5677
   glycine [cytosol] + Na+ [extracellular] + phenylalanine [extracellular] => glycine [extracellular] + Na+ [cytosol] + phenylalanine [cytosol]
   Genes: SLC7A6

702. HMR_5601
   glycine [extracellular] + isoleucine [cytosol] + Na+ [extracellular] => glycine [cytosol] + isoleucine [extracellular] + Na+ [cytosol]
   Genes: SLC7A6 or SLC7A5

703. HMR_5692
   glycine [cytosol] + Na+ [extracellular] + tyrosine [extracellular] => glycine [extracellular] + Na+ [cytosol] + tyrosine [cytosol]
   Genes: SLC7A6

704. HMR_5827
   glycine [extracellular] + lysine [cytosol] + Na+ [extracellular] => glycine [cytosol] + lysine [extracellular] + Na+ [cytosol]
   Genes: SLC7A6

705. HMR_5722
   glycine [cytosol] + leucine [extracellular] + Na+ [extracellular] => glycine [extracellular] + leucine [cytosol] + Na+ [cytosol]
   Genes: SLC7A6

706. HMR_5829
   glycine [extracellular] + Na+ [extracellular] + ornithine [cytosol] => glycine [cytosol] + Na+ [cytosol] + ornithine [extracellular]
   Genes: SLC7A6

707. HMR_5737
   glycine [cytosol] + Na+ [extracellular] + proline [extracellular] => glycine [extracellular] + Na+ [cytosol] + proline [cytosol]
   Genes: SLC7A6

708. HMR_5831
   citrulline [cytosol] + glycine [extracellular] + Na+ [extracellular] => citrulline [extracellular] + glycine [cytosol] + Na+ [cytosol]
   Genes: SLC7A6

709. HMR_5767
   glycine [cytosol] + Na+ [extracellular] + valine [extracellular] => glycine [extracellular] + Na+ [cytosol] + valine [cytosol]
   Genes: SLC7A6

710. HMR_6371
   glycine [extracellular] + H+ [extracellular] => glycine [cytosol] + H+ [cytosol]
   Genes: SLC36A1 or SLC36A4

711. HMR_5782
   glycine [cytosol] + Na+ [extracellular] + threonine [extracellular] => glycine [extracellular] + Na+ [cytosol] + threonine [cytosol]
   Genes: SLC7A6

712. HMR_9606
   glycine [extracellular] + H+ [cytosol] + Na+ [extracellular] => glycine [cytosol] + H+ [extracellular] + Na+ [cytosol]
   Genes: SLC38A5

713. HMR_5812
   glycine [cytosol] + isoleucine [extracellular] + Na+ [extracellular] => glycine [extracellular] + isoleucine [cytosol] + Na+ [cytosol]
   Genes: SLC7A6

714. HMR_9616
   chloride [extracellular] + glycine [extracellular] + Na+ [extracellular] => chloride [cytosol] + glycine [cytosol] + Na+ [cytosol]
   Genes: SLC6A9

715. HMR_5124
   glycine [cytosol] => glycine [mitochondria]

716. (reversible)
   glycine [mitochondria] => glycine [cytosol]

717. (reversible)
   glutamine [extracellular] + glycine [cytosol] => glutamine [cytosol] + glycine [extracellular]
   Genes: SLC7A5

718. HMR_5724
   glutamine [cytosol] + leucine [extracellular] + Na+ [extracellular] => glutamine [extracellular] + leucine [cytosol] + Na+ [cytosol]
   Genes: SLC7A6

719. HMR_6380
   glutamine [extracellular] + H+ [cytosol] + Na+ [extracellular] => glutamine [cytosol] + H+ [extracellular] + Na+ [cytosol]
   Genes: SLC38A5 or SLC38A1 or SLC38A2 or SLC38A4 or SLC6A14

720. HMR_5739
   glutamine [cytosol] + Na+ [extracellular] + proline [extracellular] => glutamine [extracellular] + Na+ [cytosol] + proline [cytosol]
   Genes: SLC7A6

721. Transport of Glutamine by Y+Lat1 Or Y+Lat2 with Symporter of H
   arginine [cytosol] + glutamine [extracellular] + H+ [extracellular] => arginine [extracellular] + glutamine [cytosol] + H+ [cytosol]
   Genes: (SLC7A6 and SLC3A2) or (SLC7A7 and SLC3A2)

722. HMR_5769
   glutamine [cytosol] + Na+ [extracellular] + valine [extracellular] => glutamine [extracellular] + Na+ [cytosol] + valine [cytosol]
   Genes: SLC7A6

723. (reversible)
   glutamine [extracellular] => glutamine [cytosol]
   Genes: SLC7A2 or SLC7A5 or SLC36A1 or SLC7A1 or SLC43A1 or SLC7A7 or SLC43A2

724. HMR_5784
   glutamine [cytosol] + Na+ [extracellular] + threonine [extracellular] => glutamine [extracellular] + Na+ [cytosol] + threonine [cytosol]
   Genes: SLC7A6 or SLC1A5

725. (reversible)
   glutamine [extracellular] + serine [cytosol] => glutamine [cytosol] + serine [extracellular]
   Genes: SLC7A5 or SLC3A2

726. HMR_5799
   glutamine [cytosol] + homoserine [extracellular] + Na+ [extracellular] => glutamine [extracellular] + homoserine [cytosol] + Na+ [cytosol]
   Genes: SLC7A6

727. (reversible)
   glutamine [extracellular] + methionine [cytosol] => glutamine [cytosol] + methionine [extracellular]
   Genes: SLC7A5

728. HMR_5814
   glutamine [cytosol] + isoleucine [extracellular] + Na+ [extracellular] => glutamine [extracellular] + isoleucine [cytosol] + Na+ [cytosol]
   Genes: SLC7A6

729. (reversible)
   glutamine [extracellular] + tryptophan [cytosol] => glutamine [cytosol] + tryptophan [extracellular]
   Genes: SLC7A5

730. HMR_5501
   serine [cytosol] + tryptophan [extracellular] => serine [extracellular] + tryptophan [cytosol]
   Genes: SLC7A5

731. HMR_5079
   serine [extracellular] => serine [cytosol]
   Genes: SLC7A2 or SLC7A5 or SLC36A1 or SLC7A1 or SLC43A1 or SLC7A7 or SLC43A2

732. HMR_5503
   serine [cytosol] + tyrosine [extracellular] => serine [extracellular] + tyrosine [cytosol]
   Genes: SLC7A5

733. HMR_5502
   phenylalanine [cytosol] + serine [extracellular] => phenylalanine [extracellular] + serine [cytosol]
   Genes: SLC7A5

734. HMR_5513
   methionine [cytosol] + phenylalanine [extracellular] => methionine [extracellular] + phenylalanine [cytosol]
   Genes: SLC7A5

735. HMR_5521
   homoserine [cytosol] + methionine [extracellular] => homoserine [extracellular] + methionine [cytosol]
   Genes: SLC7A5

736. HMR_5800
   homoserine [extracellular] + Na+ [extracellular] + serine [cytosol] => homoserine [cytosol] + Na+ [cytosol] + serine [extracellular]
   Genes: SLC7A6

737. HMR_5441
   homoserine [cytosol] => homoserine [extracellular]
   Genes: SLC43A1

738. HMR_5801
   homoserine [extracellular] + methionine [cytosol] + Na+ [extracellular] => homoserine [cytosol] + methionine [extracellular] + Na+ [cytosol]
   Genes: SLC7A6

739. HMR_5510
   homoserine [cytosol] + serine [extracellular] => homoserine [extracellular] + serine [cytosol]
   Genes: SLC7A5

740. HMR_5802
   homoserine [extracellular] + Na+ [extracellular] + tryptophan [cytosol] => homoserine [cytosol] + Na+ [cytosol] + tryptophan [extracellular]
   Genes: SLC7A6

741. HMR_5531
   homoserine [cytosol] + tryptophan [extracellular] => homoserine [extracellular] + tryptophan [cytosol]
   Genes: SLC7A5 or ABCA1

742. HMR_5803
   homoserine [extracellular] + Na+ [extracellular] + phenylalanine [cytosol] => homoserine [cytosol] + Na+ [cytosol] + phenylalanine [extracellular]
   Genes: SLC7A6

743. HMR_5540
   homoserine [cytosol] + phenylalanine [extracellular] => homoserine [extracellular] + phenylalanine [cytosol]
   Genes: SLC7A5 or ABCA1

744. HMR_5804
   homoserine [extracellular] + Na+ [extracellular] + tyrosine [cytosol] => homoserine [cytosol] + Na+ [cytosol] + tyrosine [extracellular]
   Genes: SLC7A6

745. HMR_5548
   homoserine [cytosol] + tyrosine [extracellular] => homoserine [extracellular] + tyrosine [cytosol]
   Genes: SLC7A5

746. HMR_5806
   homoserine [extracellular] + leucine [cytosol] + Na+ [extracellular] => homoserine [cytosol] + leucine [extracellular] + Na+ [cytosol]
   Genes: SLC7A6

747. HMR_5566
   homoserine [cytosol] + proline [extracellular] => homoserine [extracellular] + proline [cytosol]
   Genes: SLC7A5

748. HMR_5807
   homoserine [extracellular] + Na+ [extracellular] + proline [cytosol] => homoserine [cytosol] + Na+ [cytosol] + proline [extracellular]
   Genes: SLC7A6

749. HMR_5573
   homoserine [cytosol] + valine [extracellular] => homoserine [extracellular] + valine [cytosol]
   Genes: SLC7A5

750. HMR_5809
   homoserine [extracellular] + Na+ [extracellular] + valine [cytosol] => homoserine [cytosol] + Na+ [cytosol] + valine [extracellular]
   Genes: SLC7A6

751. HMR_5575
   homoserine [cytosol] + threonine [extracellular] => homoserine [extracellular] + threonine [cytosol]
   Genes: SLC7A5

752. HMR_5810
   homoserine [extracellular] + Na+ [extracellular] + threonine [cytosol] => homoserine [cytosol] + Na+ [cytosol] + threonine [extracellular]
   Genes: SLC7A6

753. HMR_5577
   homoserine [cytosol] + isoleucine [extracellular] => homoserine [extracellular] + isoleucine [cytosol]
   Genes: SLC7A5

754. HMR_5811
   homoserine [extracellular] + isoleucine [cytosol] + Na+ [extracellular] => homoserine [cytosol] + isoleucine [extracellular] + Na+ [cytosol]
   Genes: SLC7A6

755. HMR_5645
   homoserine [cytosol] + Na+ [extracellular] + serine [extracellular] => homoserine [extracellular] + Na+ [cytosol] + serine [cytosol]
   Genes: SLC7A6 or SLC7A5

756. HMR_5897
   homoserine [extracellular] + lysine [cytosol] + Na+ [extracellular] => homoserine [cytosol] + lysine [extracellular] + Na+ [cytosol]
   Genes: SLC7A6

757. HMR_5660
   homoserine [cytosol] + methionine [extracellular] + Na+ [extracellular] => homoserine [extracellular] + methionine [cytosol] + Na+ [cytosol]
   Genes: SLC7A6 or SLC7A5

758. HMR_5898
   arginine [cytosol] + homoserine [extracellular] + Na+ [extracellular] => arginine [extracellular] + homoserine [cytosol] + Na+ [cytosol]
   Genes: SLC7A6

759. HMR_5675
   homoserine [cytosol] + Na+ [extracellular] + tryptophan [extracellular] => homoserine [extracellular] + Na+ [cytosol] + tryptophan [cytosol]
   Genes: SLC7A6 or SLC7A5

760. HMR_5899
   homoserine [extracellular] + Na+ [extracellular] + ornithine [cytosol] => homoserine [cytosol] + Na+ [cytosol] + ornithine [extracellular]
   Genes: SLC7A6

761. HMR_5690
   homoserine [cytosol] + Na+ [extracellular] + phenylalanine [extracellular] => homoserine [extracellular] + Na+ [cytosol] + phenylalanine [cytosol]
   Genes: SLC7A6

762. HMR_5900
   histidine [cytosol] + homoserine [extracellular] + Na+ [extracellular] => histidine [extracellular] + homoserine [cytosol] + Na+ [cytosol]
   Genes: SLC7A6

763. Transport of L-Histidine by Y+Lat1 Or Y+Lat2 Transporters
   arginine [cytosol] + histidine [extracellular] + Na+ [extracellular] => arginine [extracellular] + histidine [cytosol] + Na+ [cytosol]
   Genes: (SLC7A6 and SLC3A2) or (SLC7A7 and SLC3A2)

764. HMR_5845
   histidine [cytosol] + Na+ [extracellular] + serine [extracellular] => histidine [extracellular] + Na+ [cytosol] + serine [cytosol]
   Genes: SLC7A6

765. Transport of Histidine by Y+Lat1 Or Y+Lat2 with Symporter of H
   arginine [cytosol] + H+ [extracellular] + histidine [extracellular] => arginine [extracellular] + H+ [cytosol] + histidine [cytosol]
   Genes: (SLC7A6 and SLC3A2) or (SLC7A7 and SLC3A2)

766. HMR_5850
   histidine [cytosol] + methionine [extracellular] + Na+ [extracellular] => histidine [extracellular] + methionine [cytosol] + Na+ [cytosol]
   Genes: SLC7A6

767. (reversible)
   histidine [extracellular] => histidine [cytosol]
   Genes: SLC7A2 or SLC7A5 or SLC36A1 or SLC7A1 or SLC43A1 or SLC7A7 or SLC43A2

768. HMR_5855
   histidine [cytosol] + Na+ [extracellular] + tryptophan [extracellular] => histidine [extracellular] + Na+ [cytosol] + tryptophan [cytosol]
   Genes: SLC7A6

769. (reversible)
   histidine [extracellular] + lysine [cytosol] => histidine [cytosol] + lysine [extracellular]
   Genes: SLC7A6 or SLC7A5

770. HMR_5860
   histidine [cytosol] + Na+ [extracellular] + phenylalanine [extracellular] => histidine [extracellular] + Na+ [cytosol] + phenylalanine [cytosol]
   Genes: SLC7A6

771. (reversible)
   histidine [extracellular] + ornithine [cytosol] => histidine [cytosol] + ornithine [extracellular]
   Genes: SLC7A6 or SLC7A5

772. HMR_5865
   histidine [cytosol] + Na+ [extracellular] + tyrosine [extracellular] => histidine [extracellular] + Na+ [cytosol] + tyrosine [cytosol]
   Genes: SLC7A6

773. HMR_5074
   tyrosine [cytosol] => tyrosine [extracellular]
   Genes: SLC7A2 or SLC7A5 or SLC36A1 or SLC7A1 or SLC43A1 or SLC7A7 or SLC43A2

774. HMR_5514
   methionine [cytosol] + tyrosine [extracellular] => methionine [extracellular] + tyrosine [cytosol]
   Genes: SLC7A5

775. HMR_5522
   isoleucine [cytosol] + methionine [extracellular] => isoleucine [extracellular] + methionine [cytosol]
   Genes: SLC7A5

776. HMR_5815
   isoleucine [extracellular] + Na+ [extracellular] + serine [cytosol] => isoleucine [cytosol] + Na+ [cytosol] + serine [extracellular]
   Genes: SLC7A6

777. HMR_5092
   isoleucine [cytosol] => isoleucine [extracellular]
   Genes: SLC7A2 or SLC7A5 or SLC36A1 or SLC7A1 or SLC43A1 or SLC7A7 or SLC43A2

778. HMR_5816
   isoleucine [extracellular] + methionine [cytosol] + Na+ [extracellular] => isoleucine [cytosol] + methionine [extracellular] + Na+ [cytosol]
   Genes: SLC7A6

779. HMR_5511
   isoleucine [cytosol] + serine [extracellular] => isoleucine [extracellular] + serine [cytosol]
   Genes: SLC7A5

780. HMR_5817
   isoleucine [extracellular] + Na+ [extracellular] + tryptophan [cytosol] => isoleucine [cytosol] + Na+ [cytosol] + tryptophan [extracellular]
   Genes: SLC7A6

781. HMR_5532
   isoleucine [cytosol] + tryptophan [extracellular] => isoleucine [extracellular] + tryptophan [cytosol]
   Genes: SLC7A5 or ABCA1

782. HMR_5818
   isoleucine [extracellular] + Na+ [extracellular] + phenylalanine [cytosol] => isoleucine [cytosol] + Na+ [cytosol] + phenylalanine [extracellular]
   Genes: SLC7A6

783. HMR_5541
   isoleucine [cytosol] + phenylalanine [extracellular] => isoleucine [extracellular] + phenylalanine [cytosol]
   Genes: SLC7A5 or ABCA1

784. HMR_5819
   isoleucine [extracellular] + Na+ [extracellular] + tyrosine [cytosol] => isoleucine [cytosol] + Na+ [cytosol] + tyrosine [extracellular]
   Genes: SLC7A6

785. HMR_5549
   isoleucine [cytosol] + tyrosine [extracellular] => isoleucine [extracellular] + tyrosine [cytosol]
   Genes: SLC7A5

786. HMR_5821
   isoleucine [extracellular] + leucine [cytosol] + Na+ [extracellular] => isoleucine [cytosol] + leucine [extracellular] + Na+ [cytosol]
   Genes: SLC7A6

787. HMR_5562
   isoleucine [cytosol] + leucine [extracellular] => isoleucine [extracellular] + leucine [cytosol]
   Genes: SLC7A5

788. HMR_5822
   isoleucine [extracellular] + Na+ [extracellular] + proline [cytosol] => isoleucine [cytosol] + Na+ [cytosol] + proline [extracellular]
   Genes: SLC7A6

789. HMR_5567
   isoleucine [cytosol] + proline [extracellular] => isoleucine [extracellular] + proline [cytosol]
   Genes: SLC7A5

790. HMR_5824
   isoleucine [extracellular] + Na+ [extracellular] + valine [cytosol] => isoleucine [cytosol] + Na+ [cytosol] + valine [extracellular]
   Genes: SLC7A6

791. HMR_5574
   isoleucine [cytosol] + valine [extracellular] => isoleucine [extracellular] + valine [cytosol]
   Genes: SLC7A5

792. HMR_5825
   isoleucine [extracellular] + Na+ [extracellular] + threonine [cytosol] => isoleucine [cytosol] + Na+ [cytosol] + threonine [extracellular]
   Genes: SLC7A6

793. HMR_5576
   isoleucine [cytosol] + threonine [extracellular] => isoleucine [extracellular] + threonine [cytosol]
   Genes: SLC7A5

794. HMR_5826
   homoserine [cytosol] + isoleucine [extracellular] + Na+ [extracellular] => homoserine [extracellular] + isoleucine [cytosol] + Na+ [cytosol]
   Genes: SLC7A6

795. HMR_5901
   citrulline [cytosol] + homoserine [extracellular] + Na+ [extracellular] => citrulline [extracellular] + homoserine [cytosol] + Na+ [cytosol]
   Genes: SLC7A6

796. HMR_5705
   homoserine [cytosol] + Na+ [extracellular] + tyrosine [extracellular] => homoserine [extracellular] + Na+ [cytosol] + tyrosine [cytosol]
   Genes: SLC7A6

797. HMR_6379
   homoserine [extracellular] + Na+ [extracellular] => homoserine [cytosol] + Na+ [cytosol]
   Genes: SLC7A2 or SLC7A1

798. HMR_5735
   homoserine [cytosol] + leucine [extracellular] + Na+ [extracellular] => homoserine [extracellular] + leucine [cytosol] + Na+ [cytosol]
   Genes: SLC7A6

799. HMR_6383
   H+ [cytosol] + homoserine [extracellular] + Na+ [extracellular] => H+ [extracellular] + homoserine [cytosol] + Na+ [cytosol]
   Genes: SLC7A2 or SLC7A1

800. HMR_5750
   homoserine [cytosol] + Na+ [extracellular] + proline [extracellular] => homoserine [extracellular] + Na+ [cytosol] + proline [cytosol]
   Genes: SLC7A6

801. (reversible)
   homoserine [extracellular] => homoserine [cytosol]
   Genes: SLC43A1

802. HMR_5780
   homoserine [cytosol] + Na+ [extracellular] + valine [extracellular] => homoserine [extracellular] + Na+ [cytosol] + valine [cytosol]
   Genes: SLC7A6

803. (reversible)
   homoserine [extracellular] + serine [cytosol] => homoserine [cytosol] + serine [extracellular]
   Genes: SLC7A5

804. HMR_5795
   homoserine [cytosol] + Na+ [extracellular] + threonine [extracellular] => homoserine [extracellular] + Na+ [cytosol] + threonine [cytosol]
   Genes: SLC7A6

805. (reversible)
   homoserine [extracellular] + methionine [cytosol] => homoserine [cytosol] + methionine [extracellular]
   Genes: SLC7A5

806. (reversible)
   glycine [extracellular] + homoserine [cytosol] => glycine [cytosol] + homoserine [extracellular]
   Genes: SLC7A5

807. Transport of Glycine   via Proton Symport, Reversible, Lysosomal (reversible), EC 2.7.1.31
   glycine [cytosol] + H+ [cytosol] => glycine [lysosome] + H+ [lysosome]
   Genes: SLC36A1

808. HMR_5053
   glycine [lysosome] => glycine [cytosol]
   Genes: SLC36A1

809. Hydrolysis of Glycylycine for Uptake (reversible) (No1)
   2 glycine [cytosol] + 4.4803e-06 prot_Q96KP4 [extracellular] => H2O [cytosol] + Glycyl-Glycine [cytosol]
   Genes: CNDP2

810. Hydrolysis of Glycylycine for Uptake (No1)
   H2O [cytosol] + Glycyl-Glycine [cytosol] + 4.4803e-06 prot_Q96KP4 [extracellular] => 2 glycine [cytosol]
   Genes: CNDP2

811. Hydrolysis of Glycylsarcosine for Uptake (reversible) (No1)
   glycine [cytosol] + sarcosine [cytosol] + 6.6677e-06 prot_O14773 [extracellular] => H2O [cytosol] + Glycylsarcosine [cytosol]
   Genes: TPP1

812. Hydrolysis of Glycylsarcosine for Uptake (No1)
   H2O [cytosol] + Glycylsarcosine [cytosol] + 6.6677e-06 prot_O14773 [extracellular] => glycine [cytosol] + sarcosine [cytosol]
   Genes: TPP1

813. Hydrolysis of Glycylproline (reversible) (No1)
   glycine [cytosol] + proline [cytosol] + 4.067e-07 prot_P12955 [extracellular] => H2O [cytosol] + L-Prolinylglycine [cytosol]
   Genes: PEPD

814. Hydrolysis of Glycylproline (No1)
   H2O [cytosol] + L-Prolinylglycine [cytosol] + 4.067e-07 prot_P12955 [extracellular] => glycine [cytosol] + proline [cytosol]
   Genes: PEPD

815. Hydrolysis of Glycylleucine (reversible) (No1)
   glycine [cytosol] + leucine [cytosol] + 4.4803e-06 prot_Q96KP4 [extracellular] => H2O [cytosol] + Glycylleucine [cytosol]
   Genes: CNDP2

816. Hydrolysis of Glycylleucine (No1)
   H2O [cytosol] + Glycylleucine [cytosol] + 4.4803e-06 prot_Q96KP4 [extracellular] => glycine [cytosol] + leucine [cytosol]
   Genes: CNDP2

817. Hydrolysis of Prolylglycine (reversible) (No1)
   glycine [cytosol] + proline [cytosol] + 4.067e-07 prot_P12955 [extracellular] => H2O [cytosol] + Glycylproline [cytosol]
   Genes: PEPD

818. Hydrolysis of Prolylglycine (No1)
   H2O [cytosol] + Glycylproline [cytosol] + 4.067e-07 prot_P12955 [extracellular] => glycine [cytosol] + proline [cytosol]
   Genes: PEPD

819. HMR_5087
   proline [cytosol] => proline [extracellular]
   Genes: SLC7A2 or SLC7A5 or SLC36A1 or SLC7A1 or SLC43A1 or SLC7A7 or SLC43A2

820. HMR_5322
   Na+ [extracellular] + proline [extracellular] => Na+ [cytosol] + proline [cytosol]
   Genes: SLC38A1 or SLC38A2 or SLC38A4

821. HMR_5506
   proline [cytosol] + serine [extracellular] => proline [extracellular] + serine [cytosol]
   Genes: SLC7A5

822. HMR_5517
   methionine [cytosol] + proline [extracellular] => methionine [extracellular] + proline [cytosol]
   Genes: SLC7A5

823. HMR_5650
   methionine [extracellular] + Na+ [extracellular] + serine [cytosol] => methionine [cytosol] + Na+ [cytosol] + serine [extracellular]
   Genes: SLC7A6 or SLC7A5

824. HMR_5512
   methionine [cytosol] + tryptophan [extracellular] => methionine [extracellular] + tryptophan [cytosol]
   Genes: SLC7A5

825. HMR_5651
   methionine [extracellular] + Na+ [extracellular] + tryptophan [cytosol] => methionine [cytosol] + Na+ [cytosol] + tryptophan [extracellular]
   Genes: SLC7A6 or SLC7A5

826. HMR_5519
   methionine [cytosol] + valine [extracellular] => methionine [extracellular] + valine [cytosol]
   Genes: SLC7A5

827. HMR_5652
   methionine [extracellular] + Na+ [extracellular] + phenylalanine [cytosol] => methionine [cytosol] + Na+ [cytosol] + phenylalanine [extracellular]
   Genes: SLC7A6 or SLC7A5

828. HMR_5520
   methionine [cytosol] + threonine [extracellular] => methionine [extracellular] + threonine [cytosol]
   Genes: SLC7A5

829. HMR_5653
   methionine [extracellular] + Na+ [extracellular] + tyrosine [cytosol] => methionine [cytosol] + Na+ [cytosol] + tyrosine [extracellular]
   Genes: SLC7A6 or SLC7A5

830. HMR_5635
   methionine [cytosol] + Na+ [extracellular] + serine [extracellular] => methionine [extracellular] + Na+ [cytosol] + serine [cytosol]
   Genes: SLC7A6 or SLC7A5

831. HMR_5655
   leucine [cytosol] + methionine [extracellular] + Na+ [extracellular] => leucine [extracellular] + methionine [cytosol] + Na+ [cytosol]
   Genes: SLC7A6 or SLC7A5

832. HMR_5725
   leucine [extracellular] + Na+ [extracellular] + serine [cytosol] => leucine [cytosol] + Na+ [cytosol] + serine [extracellular]
   Genes: SLC7A6

833. HMR_5505
   leucine [cytosol] + serine [extracellular] => leucine [extracellular] + serine [cytosol]
   Genes: SLC7A5

834. HMR_5726
   leucine [extracellular] + methionine [cytosol] + Na+ [extracellular] => leucine [cytosol] + methionine [extracellular] + Na+ [cytosol]
   Genes: SLC7A6

835. HMR_5526
   leucine [cytosol] + tryptophan [extracellular] => leucine [extracellular] + tryptophan [cytosol]
   Genes: SLC7A5

836. HMR_5727
   leucine [extracellular] + Na+ [extracellular] + tryptophan [cytosol] => leucine [cytosol] + Na+ [cytosol] + tryptophan [extracellular]
   Genes: SLC7A6

837. HMR_5535
   leucine [cytosol] + phenylalanine [extracellular] => leucine [extracellular] + phenylalanine [cytosol]
   Genes: SLC7A5 or ABCA1

838. HMR_5728
   leucine [extracellular] + Na+ [extracellular] + phenylalanine [cytosol] => leucine [cytosol] + Na+ [cytosol] + phenylalanine [extracellular]
   Genes: SLC7A6

839. HMR_5543
   leucine [cytosol] + tyrosine [extracellular] => leucine [extracellular] + tyrosine [cytosol]
   Genes: SLC7A5

840. HMR_5729
   leucine [extracellular] + Na+ [extracellular] + tyrosine [cytosol] => leucine [cytosol] + Na+ [cytosol] + tyrosine [extracellular]
   Genes: SLC7A6

841. HMR_5557
   leucine [cytosol] + proline [extracellular] => leucine [extracellular] + proline [cytosol]
   Genes: SLC7A5

842. HMR_5731
   leucine [extracellular] + Na+ [extracellular] + proline [cytosol] => leucine [cytosol] + Na+ [cytosol] + proline [extracellular]
   Genes: SLC7A6

Subsystem: Transport reactions